SGB_006 (petemeng/metagenomics-best-practices): PEPTIDOGLYCANSYN-PWY2
Organism: an organism or community that the file does not name
14 reactions and 12 genes.

reaction | equation | compartment | EC | gene rule | PMID
rxn00193_c0: glutamate racemase | L-Glutamate <-> D-Glutamate | cytosol | 5.1.1.3 | SGB_006__k141_43602_2 or SGB_006__k141_53070_2 or SGB_006__k141_57235_3 | -
rxn02008_c0: UDP-N-acetylmuramoyl-L-alanine:D-glutamate ligase(ADP-forming) | ATP + D-Glutamate + UDP-N-acetylmuramoyl-L-alanine -> Phosphate + H+ + ADP + UDP-N-acetylmuramoyl-L-alanyl-D-glutamate | cytosol | 6.3.2.9 | SGB_006__k141_363_9 | -
rxn02011_c0: UDP-N-acetylmuramoyl-L-alanyl-D-glutamate:(L)-meso-2,6-diaminoheptanedioate gamma-ligase (ADP-forming) | ATP + meso-2,6-Diaminopimelate + UDP-N-acetylmuramoyl-L-alanyl-D-glutamate -> Phosphate + H+ + ADP + UDP-N-acetylmuramoyl-L-alanyl-D-gamma-glutamyl-meso-2-6-diaminopimelate | cytosol | 6.3.2.13 | SGB_006__k141_3341_2 | -
rxn03164_c0: UDP-N-acetylmuramoyl-L-alanyl-D-glutamyl-meso-2,6-diaminoheptanedioate:D-alanyl-D-alanine ligase(ADP-forming) | ATP + Ala-Ala + UDP-N-acetylmuramoyl-L-alanyl-D-gamma-glutamyl-meso-2-6-diaminopimelate -> Phosphate + H+ + ADP + UDP-N-acetylmuramoyl-L-alanyl-D-glutamyl-6-carboxy-L-lysyl-D-alanyl- D-alanine | cytosol | 6.3.2.10 | SGB_006__k141_363_11 | -
rxn03904_c0: UDP-N-acetylmuramoyl-L-alanyl-gamma-D-glutamyl-meso-2,6-diaminopimeloyl-D-alanyl-D-alanine:undecaprenyl-phosphate phospho-N-acetylmuramoyl-pentapeptide-transferase | UDP-N-acetylmuramoyl-L-alanyl-D-glutamyl-6-carboxy-L-lysyl-D-alanyl- D-alanine + Undecaprenylphosphate <-> UMP + Undecaprenyl-diphospho-N-acetylmuramoyl-L-alanyl-D-glutamyl-meso-2-6-diaminopimeloyl-D-alanyl-D-alanine | cytosol | 2.7.8.13 | SGB_006__k141_363_10 | -
rxn03903_c0: UDPMurAc(oyl-L-Ala-D-gamma-Glu-L-Lys-D-Ala-D-Ala):undecaprenyl-phosphate phospho-N-acetylmuramoyl-pentapeptide-transferase | UDPMurAc(oyl-L-Ala-D-gamma-Glu-L-Lys-D-Ala-D-Ala) + Undecaprenylphosphate <-> UMP + MurAc(oyl-L-Ala-D-gamma-Glu-L-Lys-D-Ala-D-Ala)-diphospho- undecaprenol | cytosol | 2.7.8.13 | SGB_006__k141_363_10 | -
rxn03933_c0: UDP-N-acetyl-D-glucosamine:N-acetyl-alpha-D-muramyl(oyl-L-Ala-gamma-D-Glu-L-Lys-D-Ala-D-Ala)-diphosphoundecaprenol 4-beta-N-acetylglucosaminlytransferase | UDP-N-acetylglucosamine + MurAc(oyl-L-Ala-D-gamma-Glu-L-Lys-D-Ala-D-Ala)-diphospho- undecaprenol <-> UDP + Undecaprenyl-diphospho-N-acetylmuramoyl-(N-acetylglucosamine)-L-alanyl-gamma-D-glutamyl-L-lysyl-D-alanyl-D-alanine | cytosol | 2.4.1.227 | SGB_006__k141_363_7 | -
rxn03408_c0: UDP-N-acetyl-D-glucosamine:undecaprenyl-diphospho-N-acetylmuramoyl-L-alanyl-gamma-D-glutamyl-meso-2,6-diaminopimeloyl-D-alanyl-D-alanine 4-beta-N-acetylglucosaminlytransferase | UDP-N-acetylglucosamine + Undecaprenyl-diphospho-N-acetylmuramoyl-L-alanyl-D-glutamyl-meso-2-6-diaminopimeloyl-D-alanyl-D-alanine <-> UDP + Undecaprenyl-diphospho-N-acetylmuramoyl--N-acetylglucosamine-L-ala-D-glu-meso-2-6-diaminopimeloyl-D-ala-D-ala | cytosol | 2.4.1.227 | SGB_006__k141_363_7 | -
rxn00461_c0: Phosphoenolpyruvate:UDP-N-acetyl-D-glucosamine 1-carboxyvinyl-transferase | Phosphoenolpyruvate + UDP-N-acetylglucosamine -> Phosphate + UDP-N-acetylglucosamine enolpyruvate | cytosol | 2.5.1.7 | SGB_006__k141_10893_8 | -
rxn02284_c0: UDP-N-acetylmuramate:NADP+ oxidoreductase | H+ + NADH + UDP-N-acetylglucosamine enolpyruvate -> NAD + UDP-MurNAc | cytosol | 1.3.1.98 | SGB_006__k141_31760_4 | -
rxn02286_c0: UDP-N-acetylmuramate:L-alanine ligase (ADP-forming) | ATP + L-Alanine + UDP-MurNAc -> Phosphate + H+ + ADP + UDP-N-acetylmuramoyl-L-alanine | cytosol | 6.3.2.8 | SGB_006__k141_363_6 | -
rxn02285_c0: UDP-N-acetylmuramate:NADP+ oxidoreductase | H+ + NADPH + UDP-N-acetylglucosamine enolpyruvate -> NADP + UDP-MurNAc | cytosol | 1.3.1.98 | SGB_006__k141_31760_4 | -
rxn00851_c0: D-AlanineD-Alanine ligase (ADP-forming) | ATP + 2 D-Alanine -> Phosphate + H+ + ADP + Ala-Ala | cytosol | 6.3.2.4 | SGB_006__k141_57043_2 | -
rxn03140_c0: UDP-N-acetylmuramoyl-L-alanyl-D-glutamyl-L-lysine:alanyl-D-alanine ligase (ADP-forming) | ATP + Ala-Ala + UDP-N-acetylmuramoyl-L-alanyl-D-glutamyl-L-lysine -> Phosphate + H+ + ADP + UDP-N-acetylmuramoyl-L-alanyl-D-glutamyl-L-lysyl-D-alanyl-D-alanine | cytosol | 6.3.2.10 | SGB_006__k141_363_11 | -